2173.0 (lanl/friendlyNets): ubiquinol-8 biosynthesis (eukaryotic)
Organism: Methanobrevibacter smithii
3 reactions.
The model file names no subsystems; reactions are grouped by the subsystem or pathway that their identifiers have in BiGG, VMH, KEGG or MetaCyc, so a group may be only a fragment of its pathway.

- NADPH + O2 + H+ + 3-Octaprenyl-4-hydroxybenzoate => 3,4-dihydroxy-5-all-trans-octaprenylbenzoate + H2O + NADP in the cytosol. RXN-9277 (EC 1.14.13.-), no gene assigned.
- S-Adenosyl-L-methionine + 3,4-dihydroxy-5-all-trans-octaprenylbenzoate => S-Adenosyl-homocysteine + H+ + 3-(3,7,11,15,19,23-octamethyltetracosa-2,6,10,14,18,22-hexaenyl) -4-hydroxy-5-methoxy-benzoic acid in the cytosol. 3-octaprenyl-4,5-dihydroxybenzoate methyltransferase (EC 2.1.1.114), no gene assigned.
- 3-(3,7,11,15,19,23-octamethyltetracosa-2,6,10,14,18,22-hexaenyl) -4-hydroxy-5-methoxy-benzoic acid + H+ => CO2 + 2-Octaprenyl-6-methoxyphenol in the cytosol. RXN-9283 (EC 4.1.1.-), no gene assigned.